One subsystem of AGORA2 Escherichia coli KTE100, a genome-scale metabolic model of Escherichia coli KTE100, version 2.01: 4 reactions and 6 genes.

- Adenine + 5-Phospho-alpha-D-ribose 1-diphosphate → AMP + Diphosphate in the cytosol. Adenine Phosphoribosyltransferase (EC 2.4.2.7, 2.4.2.8), encoded by WP_000127356.1 or A1WK_RS18375. Rhea 16612; KEGG R00190; MetaNetX MNXR95482.
- Guanine + 5-Phospho-alpha-D-ribose 1-diphosphate → GMP + Diphosphate in the cytosol. Guanine Phosphoribosyltransferase (EC 2.4.2.22, 2.4.2.7, 2.4.2.8), encoded by A1WK_RS20500 or A1WK_RS19980. Rhea 25427; KEGG R01229; MetaNetX MNXR100409.
- Hypoxanthine + 5-Phospho-alpha-D-ribose 1-diphosphate → IMP + Diphosphate in the cytosol. Hypoxanthine Phosphoribosyltransferase (Hypoxanthine) (EC 2.4.2.8), encoded by A1WK_RS20500. Rhea 17976; KEGG R01132; MetaNetX MNXR100752.
- 5-Phospho-alpha-D-ribose 1-diphosphate + uracil → Diphosphate + UMP in the cytosol. uracil phosphoribosyltransferase (EC 2.4.2.9), encoded by (WP_001295473.1 or A1WK_RS07735) and unknown gene. KEGG R00966; MetaNetX MNXR105142.

Subsystem: Nucleotide salvage pathway